Gut microbiome atlas model msp_1035: Pentose phosphate pathway
Organism: Mobilibacterium timonense (metagenomic species pangenome msp_1035)
10 reactions.
The model file names no subsystems; reactions are grouped by the subsystem or pathway that their identifiers have in BiGG, VMH, KEGG or MetaCyc, so a group may be only a fragment of its pathway.

1. ATP:D-ribose 5-phosphotransferase (rxn00772), EC 2.7.1.15
   ATP + D-Ribose => ADP + ribose-5-phosphate  (cytosol)

2. ATP:D-ribose-5-phosphate pyrophosphotransferase (rxn00770), EC 2.7.6.1
   ATP + ribose-5-phosphate => AMP + PRPP  (cytosol)

3. D-Ribose-5-phosphate ketol-isomerase (rxn00777), EC 5.3.1.6
   ribose-5-phosphate <=> D-Ribulose5-phosphate  (cytosol)

4. D-Ribose 1,5-phosphomutase (rxn00778), EC 5.4.2.2, 5.4.2.7
   Ribose 1-phosphate <=> ribose-5-phosphate  (cytosol)

5. D-gluconate:NADP+ oxidoreductase (rxn01277), EC 1.1.1.215
   NADPH + H+ + 2-Dehydro-D-gluconate => NADP + GLCN  (cytosol)

6. 2-Deoxy-D-ribose 1-phosphate 1,5-phosphomutase (rxn01986), EC 5.4.2.7
   deoxyribose-1-phosphate <=> deoxyribose-5-phosphate  (cytosol)

7. 2-Deoxy-D-ribose-5-phosphate acetaldehyde-lyase (rxn00784), EC 4.1.2.4
   deoxyribose-5-phosphate <=> Acetaldehyde + Glyceraldehyde3-phosphate  (cytosol)

8. Sedoheptulose-7-phosphate:D-glyceraldehyde-3-phosphate (rxn01200), EC 2.2.1.1
   Glyceraldehyde3-phosphate + Sedoheptulose7-phosphate => ribose-5-phosphate + D-Xylulose5-phosphate  (cytosol)

9. Deoxyribokinase (rxn01987), EC 2.7.1.15
   ADP + deoxyribose-5-phosphate <=> ATP + Thyminose  (cytosol)

10. glycerate kinase (rxn08647), EC 2.7.1.31
   ATP + Glycerate => ADP + 2-Phospho-D-glycerate  (cytosol)